BPE_RA2 (Devlin-Moyer/macaw): Arginine biosynthesis
Organism: an organism or community that the file does not name
18 reactions and 27 genes.

1. N2-Acetyl-L-ornithine amidohydrolase (R00669), EC 3.5.1.14, 3.5.1.16
   H2O + N-Acetylornithine ⇌ Acetate + L-Ornithine  (system)
   Genes: BP3588 or BP0655 or BP3295

2. N-acetyl-L-citrulline amidohydrolase (R09107), EC 3.5.1.16
   H2O + N-Acetyl-L-citrulline ⇌ Acetate + L-Citrulline  (system)
   Genes: BP3588 or BP0655 or BP3295

3. Carbamoyl-phosphate:L-ornithine carbamoyltransferase (R01398), EC 2.1.3.3
   L-Ornithine + Carbamoyl phosphate ⇌ Orthophosphate + L-Citrulline  (system)
   Genes: BP3538

4. L-Citrulline:L-aspartate ligase (AMP-forming) (R01954), EC 6.3.4.5
   ATP + L-Aspartate + L-Citrulline ⇌ Diphosphate + AMP + N-(L-Arginino)succinate  (system)
   Genes: BP3537

5. 2-(Nomega-L-arginino)succinate arginine-lyase (fumarate-forming) (R01086), EC 4.3.2.1
   N-(L-Arginino)succinate ⇌ L-Arginine + Fumarate  (system)
   Genes: BP2702

6. L-Arginine amidinohydrolase (R00551), EC 3.5.3.1
   H2O + L-Arginine ⇌ L-Ornithine + Urea  (system)
   Genes: BP0538

7. N2-Acetyl-L-ornithine:L-glutamate N-acetyltransferase (R02282), EC 2.3.1.35
   L-Glutamate + N-Acetylornithine ⇌ L-Ornithine + N-Acetyl-L-glutamate  (system)
   Genes: BP3807

8. acetyl-CoA:L-glutamate N-acetyltransferase (R00259), EC 2.3.1.1
   Acetyl-CoA + L-Glutamate ⇌ CoA + N-Acetyl-L-glutamate  (system)
   Genes: BP3807 or BP2702 or BP2335

9. ATP:N-acetyl-L-glutamate 5-phosphotransferase (R02649), EC 2.7.2.8
   ATP + N-Acetyl-L-glutamate ⇌ ADP + N-Acetyl-L-glutamate 5-phosphate  (system)
   Genes: BP0383

10. N-acetyl-L-glutamate-5-semialdehyde:NADP+ 5-oxidoreductase (phosphrylating) (R03443), EC 1.2.1.38
   NADP+ + Orthophosphate + N-Acetyl-L-glutamate 5-semialdehyde ⇌ NADPH + H+ + N-Acetyl-L-glutamate 5-phosphate  (system)
   Genes: BP2960

11. Urea amidohydrolase (R00131), EC 3.5.1.5
   H2O + Urea ⇌ CO2 + 2 Ammonia  (system)
   Genes: BP3168

12. Urea:carbon-dioxide ligase (ADP-forming) (R00774), EC 6.3.4.6
   ATP + Urea + HCO3- ⇌ ADP + Orthophosphate + Urea-1-carboxylate  (system)
   Genes: BP0151

13. L-glutamate:NAD+ oxidoreductase (deaminating) (R00243), EC 1.4.1.2, 1.4.1.3
   H2O + NAD+ + L-Glutamate ⇌ NADH + Ammonia + 2-Oxoglutarate + H+  (system)
   Genes: BP1857

14. L-Glutamate:NADP+ oxidoreductase (deaminating) (R00248), EC 1.4.1.3, 1.4.1.4, 1.4.1.13
   H2O + NADP+ + L-Glutamate ⇌ NADPH + Ammonia + 2-Oxoglutarate + H+  (system)
   Genes: BP1857 or BP0368 or BP3753 or BP3754

15. L-Aspartate:2-oxoglutarate aminotransferase (R00355), EC 2.6.1.1
   2-Oxoglutarate + L-Aspartate ⇌ L-Glutamate + Oxaloacetate  (system)
   Genes: BP1185 or BP1062 or BP1795 or BP2858

16. L-Glutamate:ammonia ligase (ADP-forming) (R00253), EC 6.3.1.2
   ATP + Ammonia + L-Glutamate ⇌ ADP + Orthophosphate + L-Glutamine  (system)
   Genes: BP1596

17. L-glutamine amidohydrolase (R00256), EC 1.4.1.13, 1.4.7.1, 3.5.1.2, 3.5.1.38
   H2O + L-Glutamine ⇌ Ammonia + L-Glutamate  (system)
   Genes: BP1453 or BP1452

18. N2-Acetyl-L-ornithine:2-oxoglutarate aminotransferase (R02283), EC 2.6.1.11
   2-Oxoglutarate + N-Acetylornithine ⇌ L-Glutamate + N-Acetyl-L-glutamate 5-semialdehyde  (system)
   Genes: BP3539 or BP0451 or BP2218

Genes: BP3168, BP1857, BP0368, BP3753, BP3754, BP1596, BP1453, BP1452, BP3807, BP2702, BP2335, BP1185, BP1062, BP1795, BP2858, BP0538, BP3588, BP0655, BP3295, BP0151, BP3538, BP3537, BP3539, BP0451, BP2218, BP0383, BP2960